Transport reactions in Homo sapiens (part 4 of 13)
Subsystem of ecModel_batch (SysBioChalmers/EnzymeConstrained_humanModels), a genome-scale metabolic model of Homo sapiens. It holds 2999 reactions and 325 genes.

- homoserine [extracellular] + Na+ [extracellular] + tryptophan [cytosol] => homoserine [cytosol] + Na+ [cytosol] + tryptophan [extracellular]. HMR_5802, encoded by SLC7A6.
- homoserine [cytosol] + phenylalanine [extracellular] => homoserine [extracellular] + phenylalanine [cytosol]. HMR_5540, encoded by SLC7A5 or ABCA1.
- homoserine [extracellular] + Na+ [extracellular] + phenylalanine [cytosol] => homoserine [cytosol] + Na+ [cytosol] + phenylalanine [extracellular]. HMR_5803, encoded by SLC7A6.
- homoserine [cytosol] + tyrosine [extracellular] => homoserine [extracellular] + tyrosine [cytosol]. HMR_5548, encoded by SLC7A5.
- homoserine [extracellular] + Na+ [extracellular] + tyrosine [cytosol] => homoserine [cytosol] + Na+ [cytosol] + tyrosine [extracellular]. HMR_5804, encoded by SLC7A6.
- homoserine [cytosol] + leucine [extracellular] => homoserine [extracellular] + leucine [cytosol]. HMR_5561, encoded by SLC7A5.
- homoserine [extracellular] + leucine [cytosol] + Na+ [extracellular] => homoserine [cytosol] + leucine [extracellular] + Na+ [cytosol]. HMR_5806, encoded by SLC7A6.
- homoserine [cytosol] + proline [extracellular] => homoserine [extracellular] + proline [cytosol]. HMR_5566, encoded by SLC7A5.
- homoserine [extracellular] + Na+ [extracellular] + proline [cytosol] => homoserine [cytosol] + Na+ [cytosol] + proline [extracellular]. HMR_5807, encoded by SLC7A6.
- homoserine [cytosol] + valine [extracellular] => homoserine [extracellular] + valine [cytosol]. HMR_5573, encoded by SLC7A5.
- homoserine [extracellular] + Na+ [extracellular] + valine [cytosol] => homoserine [cytosol] + Na+ [cytosol] + valine [extracellular]. HMR_5809, encoded by SLC7A6.
- homoserine [cytosol] + threonine [extracellular] => homoserine [extracellular] + threonine [cytosol]. HMR_5575, encoded by SLC7A5.
- homoserine [extracellular] + Na+ [extracellular] + threonine [cytosol] => homoserine [cytosol] + Na+ [cytosol] + threonine [extracellular]. HMR_5810, encoded by SLC7A6.
- homoserine [cytosol] + isoleucine [extracellular] => homoserine [extracellular] + isoleucine [cytosol]. HMR_5577, encoded by SLC7A5.
- homoserine [extracellular] + isoleucine [cytosol] + Na+ [extracellular] => homoserine [cytosol] + isoleucine [extracellular] + Na+ [cytosol]. HMR_5811, encoded by SLC7A6.
- homoserine [cytosol] + Na+ [extracellular] + serine [extracellular] => homoserine [extracellular] + Na+ [cytosol] + serine [cytosol]. HMR_5645, encoded by SLC7A6 or SLC7A5.
- homoserine [extracellular] + lysine [cytosol] + Na+ [extracellular] => homoserine [cytosol] + lysine [extracellular] + Na+ [cytosol]. HMR_5897, encoded by SLC7A6.
- homoserine [cytosol] + methionine [extracellular] + Na+ [extracellular] => homoserine [extracellular] + methionine [cytosol] + Na+ [cytosol]. HMR_5660, encoded by SLC7A6 or SLC7A5.
- arginine [cytosol] + homoserine [extracellular] + Na+ [extracellular] => arginine [extracellular] + homoserine [cytosol] + Na+ [cytosol]. HMR_5898, encoded by SLC7A6.
- homoserine [cytosol] + Na+ [extracellular] + tryptophan [extracellular] => homoserine [extracellular] + Na+ [cytosol] + tryptophan [cytosol]. HMR_5675, encoded by SLC7A6 or SLC7A5.
- homoserine [extracellular] + Na+ [extracellular] + ornithine [cytosol] => homoserine [cytosol] + Na+ [cytosol] + ornithine [extracellular]. HMR_5899, encoded by SLC7A6.
- homoserine [cytosol] + Na+ [extracellular] + phenylalanine [extracellular] => homoserine [extracellular] + Na+ [cytosol] + phenylalanine [cytosol]. HMR_5690, encoded by SLC7A6.
- histidine [cytosol] + homoserine [extracellular] + Na+ [extracellular] => histidine [extracellular] + homoserine [cytosol] + Na+ [cytosol]. HMR_5900, encoded by SLC7A6.
- arginine [cytosol] + histidine [extracellular] + Na+ [extracellular] => arginine [extracellular] + histidine [cytosol] + Na+ [cytosol]. Transport of L-Histidine by Y+Lat1 Or Y+Lat2 Transporters, encoded by (SLC7A6 and SLC3A2) or (SLC7A7 and SLC3A2).
- histidine [cytosol] + Na+ [extracellular] + serine [extracellular] => histidine [extracellular] + Na+ [cytosol] + serine [cytosol]. HMR_5845, encoded by SLC7A6.
- arginine [cytosol] + H+ [extracellular] + histidine [extracellular] => arginine [extracellular] + H+ [cytosol] + histidine [cytosol]. Transport of Histidine by Y+Lat1 Or Y+Lat2 with Symporter of H, encoded by (SLC7A6 and SLC3A2) or (SLC7A7 and SLC3A2).
- histidine [cytosol] + methionine [extracellular] + Na+ [extracellular] => histidine [extracellular] + methionine [cytosol] + Na+ [cytosol]. HMR_5850, encoded by SLC7A6.
- histidine [extracellular] => histidine [cytosol]. (reversible), encoded by (SLC7A8 and SLC3A2) or SLC7A2 or SLC7A5 or SLC36A1 or SLC7A1 or SLC7A7 or SLC43A2.
- histidine [cytosol] + Na+ [extracellular] + tryptophan [extracellular] => histidine [extracellular] + Na+ [cytosol] + tryptophan [cytosol]. HMR_5855, encoded by SLC7A6.
- histidine [extracellular] + lysine [cytosol] => histidine [cytosol] + lysine [extracellular]. (reversible), encoded by SLC7A6 or SLC7A5.
- histidine [cytosol] + Na+ [extracellular] + phenylalanine [extracellular] => histidine [extracellular] + Na+ [cytosol] + phenylalanine [cytosol]. HMR_5860, encoded by SLC7A6.
- histidine [extracellular] + ornithine [cytosol] => histidine [cytosol] + ornithine [extracellular]. (reversible), encoded by SLC7A6 or SLC7A5.
- histidine [cytosol] + Na+ [extracellular] + tyrosine [extracellular] => histidine [extracellular] + Na+ [cytosol] + tyrosine [cytosol]. HMR_5865, encoded by SLC7A6.
- tyrosine [cytosol] => tyrosine [extracellular]. HMR_5074, encoded by (SLC7A8 and SLC3A2) or SLC7A2 or SLC7A5 or SLC36A1 or SLC7A1 or SLC7A7 or SLC43A2.
- methionine [cytosol] + tyrosine [extracellular] => methionine [extracellular] + tyrosine [cytosol]. HMR_5514, encoded by SLC7A5.
- isoleucine [cytosol] + methionine [extracellular] => isoleucine [extracellular] + methionine [cytosol]. HMR_5522, encoded by SLC7A5.
- isoleucine [extracellular] + Na+ [extracellular] + serine [cytosol] => isoleucine [cytosol] + Na+ [cytosol] + serine [extracellular]. HMR_5815, encoded by SLC7A6.
- isoleucine [cytosol] => isoleucine [extracellular]. HMR_5092, encoded by (SLC7A8 and SLC3A2) or SLC7A2 or SLC7A5 or SLC36A1 or SLC7A1 or SLC7A7 or SLC43A2.
- isoleucine [extracellular] + methionine [cytosol] + Na+ [extracellular] => isoleucine [cytosol] + methionine [extracellular] + Na+ [cytosol]. HMR_5816, encoded by SLC7A6.
- isoleucine [cytosol] + serine [extracellular] => isoleucine [extracellular] + serine [cytosol]. HMR_5511, encoded by SLC7A5.
- isoleucine [extracellular] + Na+ [extracellular] + tryptophan [cytosol] => isoleucine [cytosol] + Na+ [cytosol] + tryptophan [extracellular]. HMR_5817, encoded by SLC7A6.
- isoleucine [cytosol] + tryptophan [extracellular] => isoleucine [extracellular] + tryptophan [cytosol]. HMR_5532, encoded by SLC7A5 or ABCA1.
- isoleucine [extracellular] + Na+ [extracellular] + phenylalanine [cytosol] => isoleucine [cytosol] + Na+ [cytosol] + phenylalanine [extracellular]. HMR_5818, encoded by SLC7A6.
- isoleucine [cytosol] + phenylalanine [extracellular] => isoleucine [extracellular] + phenylalanine [cytosol]. HMR_5541, encoded by SLC7A5 or ABCA1.
- isoleucine [extracellular] + Na+ [extracellular] + tyrosine [cytosol] => isoleucine [cytosol] + Na+ [cytosol] + tyrosine [extracellular]. HMR_5819, encoded by SLC7A6.
- isoleucine [cytosol] + tyrosine [extracellular] => isoleucine [extracellular] + tyrosine [cytosol]. HMR_5549, encoded by SLC7A5.
- isoleucine [extracellular] + leucine [cytosol] + Na+ [extracellular] => isoleucine [cytosol] + leucine [extracellular] + Na+ [cytosol]. HMR_5821, encoded by SLC7A6.
- isoleucine [cytosol] + leucine [extracellular] => isoleucine [extracellular] + leucine [cytosol]. HMR_5562, encoded by SLC7A5.
- isoleucine [extracellular] + Na+ [extracellular] + proline [cytosol] => isoleucine [cytosol] + Na+ [cytosol] + proline [extracellular]. HMR_5822, encoded by SLC7A6.
- isoleucine [cytosol] + proline [extracellular] => isoleucine [extracellular] + proline [cytosol]. HMR_5567, encoded by SLC7A5.
- isoleucine [extracellular] + Na+ [extracellular] + valine [cytosol] => isoleucine [cytosol] + Na+ [cytosol] + valine [extracellular]. HMR_5824, encoded by SLC7A6.
- isoleucine [cytosol] + valine [extracellular] => isoleucine [extracellular] + valine [cytosol]. HMR_5574, encoded by SLC7A5.
- isoleucine [extracellular] + Na+ [extracellular] + threonine [cytosol] => isoleucine [cytosol] + Na+ [cytosol] + threonine [extracellular]. HMR_5825, encoded by SLC7A6.
- isoleucine [cytosol] + threonine [extracellular] => isoleucine [extracellular] + threonine [cytosol]. HMR_5576, encoded by SLC7A5.
- homoserine [cytosol] + isoleucine [extracellular] + Na+ [extracellular] => homoserine [extracellular] + isoleucine [cytosol] + Na+ [cytosol]. HMR_5826, encoded by SLC7A6.
- citrulline [cytosol] + homoserine [extracellular] + Na+ [extracellular] => citrulline [extracellular] + homoserine [cytosol] + Na+ [cytosol]. HMR_5901, encoded by SLC7A6.
- homoserine [cytosol] + Na+ [extracellular] + tyrosine [extracellular] => homoserine [extracellular] + Na+ [cytosol] + tyrosine [cytosol]. HMR_5705, encoded by SLC7A6.
- homoserine [extracellular] + Na+ [extracellular] => homoserine [cytosol] + Na+ [cytosol]. HMR_6379, encoded by SLC7A2 or SLC7A1.
- homoserine [cytosol] + leucine [extracellular] + Na+ [extracellular] => homoserine [extracellular] + leucine [cytosol] + Na+ [cytosol]. HMR_5735, encoded by SLC7A6.
- H+ [cytosol] + homoserine [extracellular] + Na+ [extracellular] => H+ [extracellular] + homoserine [cytosol] + Na+ [cytosol]. HMR_6383, encoded by SLC7A2 or SLC7A1.
- homoserine [cytosol] + Na+ [extracellular] + proline [extracellular] => homoserine [extracellular] + Na+ [cytosol] + proline [cytosol]. HMR_5750, encoded by SLC7A6.
- homoserine [extracellular] + serine [cytosol] => homoserine [cytosol] + serine [extracellular]. (reversible), encoded by SLC7A5.
- homoserine [cytosol] + Na+ [extracellular] + valine [extracellular] => homoserine [extracellular] + Na+ [cytosol] + valine [cytosol]. HMR_5780, encoded by SLC7A6.
- homoserine [extracellular] + methionine [cytosol] => homoserine [cytosol] + methionine [extracellular]. (reversible), encoded by SLC7A5.
- homoserine [cytosol] + Na+ [extracellular] + threonine [extracellular] => homoserine [extracellular] + Na+ [cytosol] + threonine [cytosol]. HMR_5795, encoded by SLC7A6.
- homoserine [extracellular] + tryptophan [cytosol] => homoserine [cytosol] + tryptophan [extracellular]. (reversible), encoded by SLC7A5 or ABCA1.
- glycine [extracellular] + homoserine [cytosol] => glycine [cytosol] + homoserine [extracellular]. (reversible), encoded by SLC7A5.
- homoserine [extracellular] + phenylalanine [cytosol] => homoserine [cytosol] + phenylalanine [extracellular]. (reversible), encoded by SLC7A5 or ABCA1.
- alanine [extracellular] + homoserine [cytosol] => alanine [cytosol] + homoserine [extracellular]. (reversible), encoded by SLC7A5.
- homoserine [extracellular] + tyrosine [cytosol] => homoserine [cytosol] + tyrosine [extracellular]. (reversible), encoded by SLC7A5.
- glutamine [extracellular] + homoserine [cytosol] => glutamine [cytosol] + homoserine [extracellular]. (reversible), encoded by SLC7A5.
- homoserine [extracellular] + leucine [cytosol] => homoserine [cytosol] + leucine [extracellular]. (reversible), encoded by SLC7A5.
- cysteine [extracellular] + homoserine [cytosol] => cysteine [cytosol] + homoserine [extracellular]. (reversible), encoded by SLC7A5.
- homoserine [extracellular] + proline [cytosol] => homoserine [cytosol] + proline [extracellular]. (reversible), encoded by SLC7A5.
- asparagine [extracellular] + homoserine [cytosol] => asparagine [cytosol] + homoserine [extracellular]. (reversible), encoded by SLC7A5.
- homoserine [extracellular] + valine [cytosol] => homoserine [cytosol] + valine [extracellular]. (reversible), encoded by SLC7A5.
- serine [cytosol] + valine [extracellular] => serine [extracellular] + valine [cytosol]. HMR_5508, encoded by SLC7A5.
- leucine [cytosol] + serine [extracellular] => leucine [extracellular] + serine [cytosol]. HMR_5505, encoded by SLC7A5.
- leucine [extracellular] + Na+ [extracellular] + serine [cytosol] => leucine [cytosol] + Na+ [cytosol] + serine [extracellular]. HMR_5725, encoded by SLC7A6.
- leucine [cytosol] + tryptophan [extracellular] => leucine [extracellular] + tryptophan [cytosol]. HMR_5526, encoded by SLC7A5.
- leucine [extracellular] + methionine [cytosol] + Na+ [extracellular] => leucine [cytosol] + methionine [extracellular] + Na+ [cytosol]. HMR_5726, encoded by SLC7A6.
- leucine [cytosol] + phenylalanine [extracellular] => leucine [extracellular] + phenylalanine [cytosol]. HMR_5535, encoded by SLC7A5 or ABCA1.
- leucine [extracellular] + Na+ [extracellular] + tryptophan [cytosol] => leucine [cytosol] + Na+ [cytosol] + tryptophan [extracellular]. HMR_5727, encoded by SLC7A6.
- leucine [cytosol] + tyrosine [extracellular] => leucine [extracellular] + tyrosine [cytosol]. HMR_5543, encoded by SLC7A5.
- leucine [extracellular] + Na+ [extracellular] + phenylalanine [cytosol] => leucine [cytosol] + Na+ [cytosol] + phenylalanine [extracellular]. HMR_5728, encoded by SLC7A6.
- leucine [cytosol] + proline [extracellular] => leucine [extracellular] + proline [cytosol]. HMR_5557, encoded by SLC7A5.
- leucine [extracellular] + Na+ [extracellular] + tyrosine [cytosol] => leucine [cytosol] + Na+ [cytosol] + tyrosine [extracellular]. HMR_5729, encoded by SLC7A6.
- leucine [cytosol] + valine [extracellular] => leucine [extracellular] + valine [cytosol]. HMR_5559, encoded by SLC7A5.
- leucine [extracellular] + Na+ [extracellular] + proline [cytosol] => leucine [cytosol] + Na+ [cytosol] + proline [extracellular]. HMR_5731, encoded by SLC7A6.
- leucine [cytosol] + threonine [extracellular] => leucine [extracellular] + threonine [cytosol]. HMR_5560, encoded by SLC7A5.
- leucine [extracellular] + Na+ [extracellular] + valine [cytosol] => leucine [cytosol] + Na+ [cytosol] + valine [extracellular]. HMR_5733, encoded by SLC7A6.
- leucine [cytosol] + Na+ [extracellular] + serine [extracellular] => leucine [extracellular] + Na+ [cytosol] + serine [cytosol]. HMR_5640, encoded by SLC7A6 or SLC7A5.
- leucine [extracellular] + Na+ [extracellular] + threonine [cytosol] => leucine [cytosol] + Na+ [cytosol] + threonine [extracellular]. HMR_5734, encoded by SLC7A6.
- leucine [cytosol] + methionine [extracellular] + Na+ [extracellular] => leucine [extracellular] + methionine [cytosol] + Na+ [cytosol]. HMR_5655, encoded by SLC7A6 or SLC7A5.
- isoleucine [cytosol] + leucine [extracellular] + Na+ [extracellular] => isoleucine [extracellular] + leucine [cytosol] + Na+ [cytosol]. HMR_5736, encoded by SLC7A6.
- isoleucine [extracellular] + lysine [cytosol] + Na+ [extracellular] => isoleucine [cytosol] + lysine [extracellular] + Na+ [cytosol]. HMR_5902, encoded by SLC7A6.
- isoleucine [cytosol] + Na+ [extracellular] + serine [extracellular] => isoleucine [extracellular] + Na+ [cytosol] + serine [cytosol]. HMR_5646, encoded by SLC7A6 or SLC7A5.
- arginine [cytosol] + isoleucine [extracellular] + Na+ [extracellular] => arginine [extracellular] + isoleucine [cytosol] + Na+ [cytosol]. HMR_5903, encoded by SLC7A6.
- isoleucine [cytosol] + methionine [extracellular] + Na+ [extracellular] => isoleucine [extracellular] + methionine [cytosol] + Na+ [cytosol]. HMR_5661, encoded by SLC7A6 or SLC7A5.
- isoleucine [extracellular] + Na+ [extracellular] + ornithine [cytosol] => isoleucine [cytosol] + Na+ [cytosol] + ornithine [extracellular]. HMR_5904, encoded by SLC7A6.
- isoleucine [cytosol] + Na+ [extracellular] + tryptophan [extracellular] => isoleucine [extracellular] + Na+ [cytosol] + tryptophan [cytosol]. HMR_5676, encoded by SLC7A6 or SLC7A5.
- histidine [cytosol] + isoleucine [extracellular] + Na+ [extracellular] => histidine [extracellular] + isoleucine [cytosol] + Na+ [cytosol]. HMR_5905, encoded by SLC7A6.
- isoleucine [cytosol] + Na+ [extracellular] + phenylalanine [extracellular] => isoleucine [extracellular] + Na+ [cytosol] + phenylalanine [cytosol]. HMR_5691, encoded by SLC7A6.
- citrulline [cytosol] + isoleucine [extracellular] + Na+ [extracellular] => citrulline [extracellular] + isoleucine [cytosol] + Na+ [cytosol]. HMR_5906, encoded by SLC7A6.
- isoleucine [cytosol] + Na+ [extracellular] + tyrosine [extracellular] => isoleucine [extracellular] + Na+ [cytosol] + tyrosine [cytosol]. HMR_5706, encoded by SLC7A6.
- chloride [extracellular] + isoleucine [extracellular] + 2 Na+ [extracellular] => chloride [cytosol] + isoleucine [cytosol] + 2 Na+ [cytosol]. HMR_9594, encoded by SLC6A9.
- isoleucine [cytosol] + Na+ [extracellular] + proline [extracellular] => isoleucine [extracellular] + Na+ [cytosol] + proline [cytosol]. HMR_5751, encoded by SLC7A6.
- isoleucine [extracellular] => isoleucine [cytosol]. (reversible), encoded by (SLC7A8 and SLC3A2) or SLC7A2 or SLC7A5 or SLC36A1 or SLC7A1 or SLC7A7 or SLC43A2.
- isoleucine [cytosol] + Na+ [extracellular] + valine [extracellular] => isoleucine [extracellular] + Na+ [cytosol] + valine [cytosol]. HMR_5781, encoded by SLC7A6.
- isoleucine [extracellular] + serine [cytosol] => isoleucine [cytosol] + serine [extracellular]. (reversible), encoded by SLC7A5.
- isoleucine [cytosol] + Na+ [extracellular] + threonine [extracellular] => isoleucine [extracellular] + Na+ [cytosol] + threonine [cytosol]. HMR_5796, encoded by SLC7A6.
- isoleucine [extracellular] + methionine [cytosol] => isoleucine [cytosol] + methionine [extracellular]. (reversible), encoded by SLC7A5.
- glycine [extracellular] + isoleucine [cytosol] => glycine [cytosol] + isoleucine [extracellular]. (reversible), encoded by SLC7A5.
- isoleucine [extracellular] + tryptophan [cytosol] => isoleucine [cytosol] + tryptophan [extracellular]. (reversible), encoded by SLC7A5 or ABCA1.
- alanine [extracellular] + isoleucine [cytosol] => alanine [cytosol] + isoleucine [extracellular]. (reversible), encoded by SLC7A5.
- isoleucine [extracellular] + phenylalanine [cytosol] => isoleucine [cytosol] + phenylalanine [extracellular]. (reversible), encoded by SLC7A5 or ABCA1.
- glutamine [extracellular] + isoleucine [cytosol] => glutamine [cytosol] + isoleucine [extracellular]. (reversible), encoded by SLC7A5.
- isoleucine [extracellular] + tyrosine [cytosol] => isoleucine [cytosol] + tyrosine [extracellular]. (reversible), encoded by SLC7A5.
- cysteine [extracellular] + isoleucine [cytosol] => cysteine [cytosol] + isoleucine [extracellular]. (reversible), encoded by SLC7A5.
- isoleucine [extracellular] + leucine [cytosol] => isoleucine [cytosol] + leucine [extracellular]. (reversible), encoded by SLC7A5.
- asparagine [extracellular] + isoleucine [cytosol] => asparagine [cytosol] + isoleucine [extracellular]. (reversible), encoded by SLC7A5.
- isoleucine [extracellular] + proline [cytosol] => isoleucine [cytosol] + proline [extracellular]. (reversible), encoded by SLC7A5.
- homoserine [extracellular] + isoleucine [cytosol] => homoserine [cytosol] + isoleucine [extracellular]. (reversible), encoded by SLC7A5.
- isoleucine [extracellular] + valine [cytosol] => isoleucine [cytosol] + valine [extracellular]. (reversible), encoded by SLC7A5.
- methionine [cytosol] + valine [extracellular] => methionine [extracellular] + valine [cytosol]. HMR_5519, encoded by SLC7A5.
- methionine [extracellular] + Na+ [extracellular] + serine [cytosol] => methionine [cytosol] + Na+ [cytosol] + serine [extracellular]. HMR_5650, encoded by SLC7A6 or SLC7A5.
- methionine [cytosol] + tryptophan [extracellular] => methionine [extracellular] + tryptophan [cytosol]. HMR_5512, encoded by SLC7A5.
- methionine [extracellular] + Na+ [extracellular] + tryptophan [cytosol] => methionine [cytosol] + Na+ [cytosol] + tryptophan [extracellular]. HMR_5651, encoded by SLC7A6 or SLC7A5.
- methionine [cytosol] + threonine [extracellular] => methionine [extracellular] + threonine [cytosol]. HMR_5520, encoded by SLC7A5.
- methionine [extracellular] + Na+ [extracellular] + phenylalanine [cytosol] => methionine [cytosol] + Na+ [cytosol] + phenylalanine [extracellular]. HMR_5652, encoded by SLC7A6 or SLC7A5.
- methionine [cytosol] + Na+ [extracellular] + serine [extracellular] => methionine [extracellular] + Na+ [cytosol] + serine [cytosol]. HMR_5635, encoded by SLC7A6 or SLC7A5.
- methionine [extracellular] + Na+ [extracellular] + tyrosine [cytosol] => methionine [cytosol] + Na+ [cytosol] + tyrosine [extracellular]. HMR_5653, encoded by SLC7A6 or SLC7A5.
- methionine [cytosol] + Na+ [extracellular] + tryptophan [extracellular] => methionine [extracellular] + Na+ [cytosol] + tryptophan [cytosol]. HMR_5666, encoded by SLC7A6 or SLC7A5.
- methionine [extracellular] + Na+ [extracellular] + proline [cytosol] => methionine [cytosol] + Na+ [cytosol] + proline [extracellular]. HMR_5656, encoded by SLC7A6 or SLC7A5.
- methionine [cytosol] + Na+ [extracellular] + phenylalanine [extracellular] => methionine [extracellular] + Na+ [cytosol] + phenylalanine [cytosol]. HMR_5681, encoded by SLC7A6.
- methionine [extracellular] + Na+ [extracellular] + valine [cytosol] => methionine [cytosol] + Na+ [cytosol] + valine [extracellular]. HMR_5658, encoded by SLC7A6 or SLC7A5.
- methionine [cytosol] + Na+ [extracellular] + tyrosine [extracellular] => methionine [extracellular] + Na+ [cytosol] + tyrosine [cytosol]. HMR_5696, encoded by SLC7A6.
- methionine [extracellular] + Na+ [extracellular] + threonine [cytosol] => methionine [cytosol] + Na+ [cytosol] + threonine [extracellular]. HMR_5659, encoded by SLC7A6 or SLC7A5.
- methionine [cytosol] + Na+ [extracellular] + proline [extracellular] => methionine [extracellular] + Na+ [cytosol] + proline [cytosol]. HMR_5741, encoded by SLC7A6.
- lysine [cytosol] + methionine [extracellular] + Na+ [extracellular] => lysine [extracellular] + methionine [cytosol] + Na+ [cytosol]. HMR_5847, encoded by SLC7A6.
- lysine [extracellular] => lysine [cytosol]. HMR_5071, encoded by SLC7A2 or SLC7A1.
- lysine [cytosol] + ornithine [extracellular] => lysine [extracellular] + ornithine [cytosol]. HMR_5579, encoded by SLC7A6 or SLC7A5.
- lysine [extracellular] + Na+ [extracellular] => lysine [cytosol] + Na+ [cytosol]. HMR_8917, encoded by SLC22A5.
- lysine [cytosol] + Na+ [extracellular] + serine [extracellular] => lysine [extracellular] + Na+ [cytosol] + serine [cytosol]. HMR_5842, encoded by SLC7A6 or SLC7A7.
- chloride [extracellular] + lysine [extracellular] + 2 Na+ [extracellular] => chloride [cytosol] + lysine [cytosol] + 2 Na+ [cytosol]. HMR_9596, encoded by SLC6A9.
- lysine [cytosol] + Na+ [extracellular] + tryptophan [extracellular] => lysine [extracellular] + Na+ [cytosol] + tryptophan [cytosol]. HMR_5852, encoded by SLC7A6.
- lysine [extracellular] + ornithine [cytosol] => lysine [cytosol] + ornithine [extracellular]. (reversible), encoded by SLC7A6 or SLC7A5.
- lysine [cytosol] + Na+ [extracellular] + phenylalanine [extracellular] => lysine [extracellular] + Na+ [cytosol] + phenylalanine [cytosol]. HMR_5857, encoded by SLC7A6.
- phenylalanine [cytosol] + tryptophan [extracellular] => phenylalanine [extracellular] + tryptophan [cytosol]. HMR_5523, encoded by SLC7A5.
- Na+ [extracellular] + phenylalanine [extracellular] + serine [cytosol] => Na+ [cytosol] + phenylalanine [cytosol] + serine [extracellular]. HMR_5680, encoded by SLC7A6.
- phenylalanine [cytosol] + tyrosine [extracellular] => phenylalanine [extracellular] + tyrosine [cytosol]. HMR_5533, encoded by SLC7A5 or ABCA1.
- Na+ [extracellular] + phenylalanine [extracellular] + tryptophan [cytosol] => Na+ [cytosol] + phenylalanine [cytosol] + tryptophan [extracellular]. HMR_5682, encoded by SLC7A6.
- phenylalanine [cytosol] + proline [extracellular] => phenylalanine [extracellular] + proline [cytosol]. HMR_5536, encoded by SLC7A5 or ABCA1.
- Na+ [extracellular] + phenylalanine [extracellular] + tyrosine [cytosol] => Na+ [cytosol] + phenylalanine [cytosol] + tyrosine [extracellular]. HMR_5683, encoded by SLC7A6.
- phenylalanine [cytosol] + valine [extracellular] => phenylalanine [extracellular] + valine [cytosol]. HMR_5538, encoded by SLC7A5 or ABCA1.
- leucine [cytosol] + Na+ [extracellular] + phenylalanine [extracellular] => leucine [extracellular] + Na+ [cytosol] + phenylalanine [cytosol]. HMR_5685, encoded by SLC7A6.
- leucine [extracellular] + lysine [cytosol] + Na+ [extracellular] => leucine [cytosol] + lysine [extracellular] + Na+ [cytosol]. HMR_5872, encoded by SLC7A6.
- leucine [cytosol] + Na+ [extracellular] + tryptophan [extracellular] => leucine [extracellular] + Na+ [cytosol] + tryptophan [cytosol]. HMR_5670, encoded by SLC7A6 or SLC7A5.
- arginine [cytosol] + leucine [extracellular] + Na+ [extracellular] => arginine [extracellular] + leucine [cytosol] + Na+ [cytosol]. HMR_5873, encoded by SLC7A6 or SLC7A7 or SLC3A2.
- leucine [cytosol] + Na+ [extracellular] + tyrosine [extracellular] => leucine [extracellular] + Na+ [cytosol] + tyrosine [cytosol]. HMR_5700, encoded by SLC7A6.
- leucine [extracellular] + Na+ [extracellular] + ornithine [cytosol] => leucine [cytosol] + Na+ [cytosol] + ornithine [extracellular]. HMR_5874, encoded by SLC7A6.
- leucine [cytosol] + Na+ [extracellular] + proline [extracellular] => leucine [extracellular] + Na+ [cytosol] + proline [cytosol]. HMR_5746, encoded by SLC7A6.
- histidine [cytosol] + leucine [extracellular] + Na+ [extracellular] => histidine [extracellular] + leucine [cytosol] + Na+ [cytosol]. HMR_5875, encoded by SLC7A6.
- leucine [cytosol] + Na+ [extracellular] + valine [extracellular] => leucine [extracellular] + Na+ [cytosol] + valine [cytosol]. HMR_5776, encoded by SLC7A6.
- citrulline [cytosol] + leucine [extracellular] + Na+ [extracellular] => citrulline [extracellular] + leucine [cytosol] + Na+ [cytosol]. HMR_5876, encoded by SLC7A6.
- leucine [cytosol] + Na+ [extracellular] + threonine [extracellular] => leucine [extracellular] + Na+ [cytosol] + threonine [cytosol]. HMR_5791, encoded by SLC7A6.
- chloride [extracellular] + leucine [extracellular] + 2 Na+ [extracellular] => chloride [cytosol] + leucine [cytosol] + 2 Na+ [cytosol]. HMR_9595, encoded by SLC6A9.
- L-dopa [extracellular] + leucine [cytosol] => L-dopa [cytosol] + leucine [extracellular]. Transport of 3, 4-Dihydroxy-L-Phenylalanine by Lat1 in Association with 4F2Hc, Across the Apical Surface of the Membranes, encoded by SLC7A5 and SLC3A2.
- arginine [cytosol] + H+ [extracellular] + leucine [extracellular] => arginine [extracellular] + H+ [cytosol] + leucine [cytosol]. Transport of Leucine by Y+Lat1 Or Y+Lat2 with Symporter of H, encoded by (SLC7A6 and SLC3A2) or (SLC7A7 and SLC3A2).
- glycine [extracellular] + leucine [cytosol] => glycine [cytosol] + leucine [extracellular]. (reversible), encoded by SLC7A5.
- leucine [extracellular] => leucine [cytosol]. (reversible), encoded by (SLC7A8 and SLC3A2) or SLC7A2 or SLC7A5 or SLC36A1 or SLC7A1 or SLC7A7 or SLC43A2.
- alanine [extracellular] + leucine [cytosol] => alanine [cytosol] + leucine [extracellular]. (reversible), encoded by SLC7A5.
- leucine [extracellular] + serine [cytosol] => leucine [cytosol] + serine [extracellular]. (reversible), encoded by SLC7A5.
- glutamine [extracellular] + leucine [cytosol] => glutamine [cytosol] + leucine [extracellular]. (reversible), encoded by SLC7A5.
- leucine [extracellular] + methionine [cytosol] => leucine [cytosol] + methionine [extracellular]. (reversible), encoded by SLC7A5 and SLC3A2.
- asparagine [extracellular] + leucine [cytosol] => asparagine [cytosol] + leucine [extracellular]. (reversible), encoded by SLC7A5.
- leucine [extracellular] + tryptophan [cytosol] => leucine [cytosol] + tryptophan [extracellular]. (reversible), encoded by SLC7A5.
- 2 leucine [cytosol] + 8.8146e-07 prot_P28838 [extracellular] => H2O [cytosol] + Leucylleucine [cytosol]. Hydrolysis of Leucylleucine (reversible) (No1), encoded by LAP3.
- H2O [cytosol] + Leucylleucine [cytosol] + 8.8146e-07 prot_P28838 [extracellular] => 2 leucine [cytosol]. Hydrolysis of Leucylleucine (No1), encoded by LAP3.
- proline [cytosol] + tryptophan [extracellular] => proline [extracellular] + tryptophan [cytosol]. HMR_5527, encoded by SLC7A5 or ABCA1.
- Na+ [extracellular] + proline [extracellular] + serine [cytosol] => Na+ [cytosol] + proline [cytosol] + serine [extracellular]. HMR_5740, encoded by SLC7A6.
- proline [cytosol] + tyrosine [extracellular] => proline [extracellular] + tyrosine [cytosol]. HMR_5544, encoded by SLC7A5.
- Na+ [extracellular] + proline [extracellular] + tryptophan [cytosol] => Na+ [cytosol] + proline [cytosol] + tryptophan [extracellular]. HMR_5742, encoded by SLC7A6.
- proline [cytosol] + valine [extracellular] => proline [extracellular] + valine [cytosol]. HMR_5564, encoded by SLC7A5.
- Na+ [extracellular] + phenylalanine [cytosol] + proline [extracellular] => Na+ [cytosol] + phenylalanine [extracellular] + proline [cytosol]. HMR_5743, encoded by SLC7A6.
- Na+ [extracellular] + phenylalanine [extracellular] + proline [cytosol] => Na+ [cytosol] + phenylalanine [cytosol] + proline [extracellular]. HMR_5686, encoded by SLC7A6.
- phenylalanine [cytosol] + threonine [extracellular] => phenylalanine [extracellular] + threonine [cytosol]. HMR_5539, encoded by SLC7A5 or ABCA1.
- Na+ [extracellular] + phenylalanine [extracellular] + valine [cytosol] => Na+ [cytosol] + phenylalanine [cytosol] + valine [extracellular]. HMR_5688, encoded by SLC7A6.
- Na+ [extracellular] + phenylalanine [cytosol] + serine [extracellular] => Na+ [cytosol] + phenylalanine [extracellular] + serine [cytosol]. HMR_5637, encoded by SLC7A6 or SLC7A5.
- Na+ [extracellular] + phenylalanine [extracellular] + threonine [cytosol] => Na+ [cytosol] + phenylalanine [cytosol] + threonine [extracellular]. HMR_5689, encoded by SLC7A6.
- Na+ [extracellular] + phenylalanine [cytosol] + tryptophan [extracellular] => Na+ [cytosol] + phenylalanine [extracellular] + tryptophan [cytosol]. HMR_5667, encoded by SLC7A6 or SLC7A5.
- arginine [cytosol] + Na+ [extracellular] + phenylalanine [extracellular] => arginine [extracellular] + Na+ [cytosol] + phenylalanine [cytosol]. HMR_5858, encoded by SLC7A6.
- Na+ [extracellular] + phenylalanine [cytosol] + tyrosine [extracellular] => Na+ [cytosol] + phenylalanine [extracellular] + tyrosine [cytosol]. HMR_5698, encoded by SLC7A6.
- Na+ [extracellular] + ornithine [cytosol] + phenylalanine [extracellular] => Na+ [cytosol] + ornithine [extracellular] + phenylalanine [cytosol]. HMR_5859, encoded by SLC7A6.
- ornithine [extracellular] => ornithine [cytosol]. HMR_5094, encoded by SLC7A2 or SLC7A1.
- Na+ [extracellular] + ornithine [cytosol] + serine [extracellular] => Na+ [cytosol] + ornithine [extracellular] + serine [cytosol]. HMR_5844, encoded by SLC7A6.
- serine [cytosol] + threonine [extracellular] => serine [extracellular] + threonine [cytosol]. HMR_5509, encoded by SLC7A5.
- Na+ [extracellular] + serine [extracellular] + tryptophan [cytosol] => Na+ [cytosol] + serine [cytosol] + tryptophan [extracellular]. HMR_5636, encoded by SLC7A6 or SLC7A5.
- Na+ [extracellular] + serine [cytosol] + tryptophan [extracellular] => Na+ [cytosol] + serine [extracellular] + tryptophan [cytosol]. HMR_5665, encoded by SLC7A6 or SLC7A5.
- Na+ [extracellular] + serine [extracellular] + tyrosine [cytosol] => Na+ [cytosol] + serine [cytosol] + tyrosine [extracellular]. HMR_5638, encoded by SLC7A6 or SLC7A5.
- Na+ [extracellular] + serine [cytosol] + tyrosine [extracellular] => Na+ [cytosol] + serine [extracellular] + tyrosine [cytosol]. HMR_5695, encoded by SLC7A6.
- Na+ [extracellular] + proline [cytosol] + serine [extracellular] => Na+ [cytosol] + proline [extracellular] + serine [cytosol]. HMR_5641, encoded by SLC7A6 or SLC7A5.
- Na+ [extracellular] + proline [extracellular] + tyrosine [cytosol] => Na+ [cytosol] + proline [cytosol] + tyrosine [extracellular]. HMR_5744, encoded by SLC7A6.
- proline [cytosol] + threonine [extracellular] => proline [extracellular] + threonine [cytosol]. HMR_5565, encoded by SLC7A5.
- Na+ [extracellular] + proline [extracellular] + valine [cytosol] => Na+ [cytosol] + proline [cytosol] + valine [extracellular]. HMR_5748, encoded by SLC7A6.
- Na+ [extracellular] + proline [cytosol] + tryptophan [extracellular] => Na+ [cytosol] + proline [extracellular] + tryptophan [cytosol]. HMR_5671, encoded by SLC7A6 or SLC7A5.
- Na+ [extracellular] + proline [extracellular] + threonine [cytosol] => Na+ [cytosol] + proline [cytosol] + threonine [extracellular]. HMR_5749, encoded by SLC7A6.
- Na+ [extracellular] + proline [cytosol] + tyrosine [extracellular] => Na+ [cytosol] + proline [extracellular] + tyrosine [cytosol]. HMR_5701, encoded by SLC7A6.
- lysine [cytosol] + Na+ [extracellular] + proline [extracellular] => lysine [extracellular] + Na+ [cytosol] + proline [cytosol]. HMR_5877, encoded by SLC7A6.
- Na+ [extracellular] + proline [cytosol] + valine [extracellular] => Na+ [cytosol] + proline [extracellular] + valine [cytosol]. HMR_5777, encoded by SLC7A6.
- arginine [cytosol] + Na+ [extracellular] + proline [extracellular] => arginine [extracellular] + Na+ [cytosol] + proline [cytosol]. HMR_5878, encoded by SLC7A6.
- Na+ [extracellular] + proline [cytosol] + threonine [extracellular] => Na+ [cytosol] + proline [extracellular] + threonine [cytosol]. HMR_5792, encoded by SLC7A6.
- Na+ [extracellular] + ornithine [cytosol] + proline [extracellular] => Na+ [cytosol] + ornithine [extracellular] + proline [cytosol]. HMR_5879, encoded by SLC7A6.
- aspartate [extracellular] + Na+ [extracellular] + proline [cytosol] => aspartate [cytosol] + Na+ [cytosol] + proline [extracellular]. Aspartate Intake by System Asct-1 Transporter, encoded by SLC1A4.
- 3-sulfinoalanine [mitochondria] + aspartate [cytosol] => 3-sulfinoalanine [cytosol] + aspartate [mitochondria]. (reversible), encoded by SLC25A13 or SLC25A12.
- 3-sulfinoalanine [cytosol] + aspartate [mitochondria] => 3-sulfinoalanine [mitochondria] + aspartate [cytosol]. HMR_3863, encoded by SLC25A13 or SLC25A12.
- 3-sulfinoalanine [mitochondria] + glutamate [cytosol] + H+ [inner mitochondria] => 3-sulfinoalanine [cytosol] + glutamate [mitochondria] + H+ [mitochondria]. HMR 3864, encoded by SLC25A13 or SLC25A12.
- aspartate [mitochondria] + glutamate [cytosol] + H+ [inner mitochondria] => aspartate [cytosol] + glutamate [mitochondria] + H+ [mitochondria]. HMR_3825, encoded by SLC25A13 or SLC25A12.
- histidine [cytosol] + Na+ [extracellular] + proline [extracellular] => histidine [extracellular] + Na+ [cytosol] + proline [cytosol]. HMR_5880, encoded by SLC7A6.
- glutamate [extracellular] + Na+ [extracellular] + proline [cytosol] => glutamate [cytosol] + Na+ [cytosol] + proline [extracellular]. Glutamate Intake by System Asct-1 Transporter, encoded by SLC1A4.
- cystine [extracellular] + glutamate [cytosol] => cystine [cytosol] + glutamate [extracellular]. HMR_4931, encoded by SLC7A11 and SLC3A2.
- glutamate [extracellular] + H+ [extracellular] + K+ [cytosol] + 3 Na+ [extracellular] => glutamate [cytosol] + H+ [cytosol] + K+ [extracellular] + 3 Na+ [cytosol]. HMR_4932, encoded by SLC1A3.
- glutamate [cytosol] + H+ [cytosol] => glutamate [mitochondria] + H+ [mitochondria]. HMR_5122, encoded by SLC25A22.
- glutamate [extracellular] + Na+ [extracellular] => glutamate [cytosol] + Na+ [cytosol]. HMR_5330, encoded by SLC1A3 or SLC25A20.
- citrulline [cytosol] + Na+ [extracellular] + proline [extracellular] => citrulline [extracellular] + Na+ [cytosol] + proline [cytosol]. HMR_5881, encoded by SLC7A6.
- glycine [extracellular] + proline [cytosol] => glycine [cytosol] + proline [extracellular]. (reversible), encoded by SLC7A5.
- H+ [extracellular] + proline [extracellular] => H+ [cytosol] + proline [cytosol]. HMR_6373, encoded by SLC36A1 or SLC36A4.
- alanine [extracellular] + proline [cytosol] => alanine [cytosol] + proline [extracellular]. (reversible), encoded by SLC7A5.
- proline [extracellular] + serine [cytosol] => proline [cytosol] + serine [extracellular]. (reversible), encoded by SLC7A5.
- glutamine [extracellular] + proline [cytosol] => glutamine [cytosol] + proline [extracellular]. (reversible), encoded by SLC7A5.